One subsystem of AGORA2 Lactobacillus crispatus MV 3A US, a genome-scale metabolic model of Lactobacillus crispatus MV 3A US, version 2.01: 4 reactions and 9 genes.
Reactions are grouped by the subsystem they have in other AGORA2 strains.

- Adenine + 5-Phospho-alpha-D-ribose 1-diphosphate → AMP + Diphosphate in the cytoplasm. Adenine Phosphoribosyltransferase (EC 2.4.2.7, 2.4.2.8), encoded by HMPREF0508_RS05680 or WP_005722137.1.
- Guanine + 5-Phospho-alpha-D-ribose 1-diphosphate → GMP + Diphosphate in the cytoplasm. Guanine Phosphoribosyltransferase (EC 2.4.2.22, 2.4.2.7, 2.4.2.8), encoded by HMPREF0508_RS10535 or HMPREF0508_RS07165.
- Hypoxanthine + 5-Phospho-alpha-D-ribose 1-diphosphate → IMP + Diphosphate in the cytoplasm. Hypoxanthine Phosphoribosyltransferase (Hypoxanthine) (EC 2.4.2.8), encoded by HMPREF0508_RS07165 or HMPREF0508_RS10535.
- 5-Phospho-alpha-D-ribose 1-diphosphate + uracil → Diphosphate + UMP in the cytoplasm. uracil phosphoribosyltransferase (EC 2.4.2.9), encoded by (E6A57_RS03685 [WP_005718717.1] or upp [WP_005718766.1] or HMPREF0508_RS00570 or HMPREF0508_RS05005 or HMPREF0508_RS06940) and (HMPREF0508_RS06940 or HMPREF0508_RS05005).

Genes: HMPREF0508_RS05680, WP_005722137.1, HMPREF0508_RS10535, HMPREF0508_RS07165, E6A57_RS03685, upp, HMPREF0508_RS00570, HMPREF0508_RS05005, HMPREF0508_RS06940

Subsystem: Nucleotide salvage pathway